A KEGG organism pathway
Organism: Bacillus sp. JS (Prokaryotes > Bacteria > Bacilli > Bacillus)
Projected from a reference pathway through KEGG orthologs, so not all of it need apply to this organism.

Reaction sequence 1
1) Phosphoenolpyruvate + D-Erythrose 4-phosphate => 2-Dehydro-3-deoxy-D-arabino-heptonate 7-phosphate. Phosphoenolpyruvate + D-Erythrose 4-phosphate + H2O <=> 2-Dehydro-3-deoxy-D-arabino-heptonate 7-phosphate + Orthophosphate (R01826, EC 2.5.1.54). Catalysed by 3-deoxy-7-phosphoheptulonate synthase / chorismate mutase: MY9_2978.
2) 2-Dehydro-3-deoxy-D-arabino-heptonate 7-phosphate => 3-Dehydroquinate. 2-Dehydro-3-deoxy-D-arabino-heptonate 7-phosphate <=> 3-Dehydroquinate + Orthophosphate (R03083, EC 4.2.3.4). Catalysed by 3-dehydroquinate synthase: MY9_2276.
3) 3-Dehydroquinate <=> 3-Dehydroshikimate. 3-Dehydroquinate <=> 3-Dehydroshikimate + H2O (R03084, EC 4.2.1.10). Catalysed by 3-dehydroquinate dehydratase I: MY9_2320; 3-dehydroquinate dehydratase II: MY9_2469.
4) 3-Dehydroshikimate <=> Shikimate. Shikimate + NADP+ <=> 3-Dehydroshikimate + NADPH + H+ (R02413, EC 1.1.1.25). Catalysed by shikimate dehydrogenase: MY9_2592.
5) Shikimate => Shikimate 3-phosphate. ATP + Shikimate <=> ADP + Shikimate 3-phosphate (R02412, EC 2.7.1.71). Catalysed by shikimate kinase: MY9_0323.
6) Shikimate 3-phosphate <=> 5-O-(1-Carboxyvinyl)-3-phosphoshikimate. Phosphoenolpyruvate + Shikimate 3-phosphate <=> Orthophosphate + 5-O-(1-Carboxyvinyl)-3-phosphoshikimate (R03460, EC 2.5.1.19). Catalysed by 3-phosphoshikimate 1-carboxyvinyltransferase: MY9_2266.
7) 5-O-(1-Carboxyvinyl)-3-phosphoshikimate => Chorismate. 5-O-(1-Carboxyvinyl)-3-phosphoshikimate <=> Chorismate + Orthophosphate (R01714, EC 4.2.3.5). Catalysed by chorismate synthase: MY9_2277.

Reaction sequence 2
1) Chorismate => Anthranilate. Chorismate + Ammonia <=> Anthranilate + Pyruvate + H2O (R00985, EC 4.1.3.27). Catalysed by anthranilate synthase component I: MY9_2274. Alternatively: Chorismate + L-Glutamine <=> Anthranilate + Pyruvate + L-Glutamate (R00986, EC 4.1.3.27). Catalysed by anthranilate synthase component I: MY9_2274.
2) Anthranilate <=> N-(5-Phospho-D-ribosyl)anthranilate. N-(5-Phospho-D-ribosyl)anthranilate + Diphosphate <=> Anthranilate + 5-Phospho-alpha-D-ribose 1-diphosphate (R01073, EC 2.4.2.18). Catalysed by anthranilate phosphoribosyltransferase: MY9_2273.
3) N-(5-Phospho-D-ribosyl)anthranilate <=> 1-(2-Carboxyphenylamino)-1-deoxy-D-ribulose 5-phosphate (R03509, EC 5.3.1.24). Catalysed by phosphoribosylanthranilate isomerase: MY9_2271.
4) 1-(2-Carboxyphenylamino)-1-deoxy-D-ribulose 5-phosphate <=> Indoleglycerol phosphate. 1-(2-Carboxyphenylamino)-1-deoxy-D-ribulose 5-phosphate <=> Indoleglycerol phosphate + CO2 + H2O (R03508, EC 4.1.1.48). Catalysed by indole-3-glycerol phosphate synthase: MY9_2272.
5) Indoleglycerol phosphate <=> L-Tryptophan. L-Serine + Indoleglycerol phosphate <=> L-Tryptophan + D-Glyceraldehyde 3-phosphate + H2O (R02722, EC 4.2.1.20). Catalysed by tryptophan synthase alpha chain: MY9_2269; tryptophan synthase beta chain: MY9_2270.

Reaction sequence 3
1) Chorismate <=> Prephenate (R01715, EC 5.4.99.5). Catalysed by chorismate mutase: MY9_2275; chorismate mutase: MY9_2774; 3-deoxy-7-phosphoheptulonate synthase / chorismate mutase: MY9_2978.
2) Prephenate => Phenylpyruvate. Prephenate <=> Phenylpyruvate + H2O + CO2 (R01373, EC 4.2.1.51). Catalysed by prephenate dehydratase: MY9_2773.
3) Phenylpyruvate <=> L-Phenylalanine. L-Phenylalanine + 2-Oxoglutarate <=> Phenylpyruvate + L-Glutamate (R00694, EC 2.6.1.1, 2.6.1.9). Catalysed by aspartate aminotransferase: MY9_2242; histidinol-phosphate aminotransferase: MY9_2268; aspartate aminotransferase: MY9_1053.

Reaction sequence 4
1) Chorismate <=> Prephenate. Reaction R01715 (MY9_2275, MY9_2774, MY9_2978), as in step 1 of reaction sequence 3.
2) Prephenate <=> 3-(4-Hydroxyphenyl)pyruvate. Prephenate + NAD+ <=> 3-(4-Hydroxyphenyl)pyruvate + CO2 + NADH + H+ (R01728, EC 1.3.1.12). Catalysed by prephenate dehydrogenase: MY9_2267.
3) 3-(4-Hydroxyphenyl)pyruvate <=> L-Tyrosine. L-Tyrosine + 2-Oxoglutarate <=> 3-(4-Hydroxyphenyl)pyruvate + L-Glutamate (R00734, EC 2.6.1.1, 2.6.1.9). Catalysed by aspartate aminotransferase: MY9_2242; histidinol-phosphate aminotransferase: MY9_2268; aspartate aminotransferase: MY9_1053.

Further reactions
  L-Arogenate => L-Phenylalanine. L-Arogenate <=> L-Phenylalanine + H2O + CO2 (R00691, EC 4.2.1.51). Catalysed by prephenate dehydratase: MY9_2773.
  Indoleglycerol phosphate <=> Indole. Indoleglycerol phosphate <=> Indole + D-Glyceraldehyde 3-phosphate (R02340, EC 4.2.1.20). Catalysed by tryptophan synthase alpha chain: MY9_2269; tryptophan synthase beta chain: MY9_2270.
  Indole => L-Tryptophan. L-Serine + Indole <=> L-Tryptophan + H2O (R00674, EC 4.2.1.20). Catalysed by tryptophan synthase alpha chain: MY9_2269; tryptophan synthase beta chain: MY9_2270.

Name of this pathway: Phenylalanine, tyrosine and tryptophan biosynthesis - Bacillus sp. JS
KEGG pathway bjs00400
Class: Metabolism > Amino acid metabolism

Modules complete in this genome
  Shikimate pathway, phosphoenolpyruvate + erythrose-4P => chorismate (M00022)
